Transport, Inner Membrane in an organism or community that the file does not name (part 2 of 2)
Subsystem of F3M07_ (sirno/niche_expansion_data), a genome-scale metabolic model of an organism or community that the file does not name. It holds 166 reactions and 72 genes.
The model file names no subsystems; reactions are grouped by the subsystem or pathway that their identifiers have in BiGG, VMH, KEGG or MetaCyc, so a group may be only a fragment of its pathway.

97. Methanesulfonate transport via ABC system (periplasm) (MSO3abcpp)
   ATP [cytosol] + H2O [cytosol] + Methanesulfonate [periplasm] => ADP [cytosol] + H+ [cytosol] + Methanesulfonate [cytosol] + Phosphate [cytosol]
   Genes: SEED_fig_6666666_304735_peg_2653

98. Nicotinic acid transport via proton symport  periplasm (NACt1pp)
   H+ [periplasm] + Nicotinate [periplasm] => H+ [cytosol] + Nicotinate [cytosol]

99. NMN permease (periplasm) (NMNPtpp)
   NMN [periplasm] => NMN [cytosol]
   Genes: SEED_fig_6666666_304735_peg_3048

100. Nitrate transport via ABC system (periplasm) (NO3abcpp), EC 3.6.3.26
   ATP [cytosol] + H2O [cytosol] + Nitrate [periplasm] => ADP [cytosol] + H+ [cytosol] + Nitrate [cytosol] + Phosphate [cytosol]
   Genes: SEED_fig_6666666_304735_peg_1619

101. Ornithine transport via ABC system (periplasm) (ORNabcpp), EC 3.6.3.21
   ATP [cytosol] + H2O [cytosol] + Ornithine [periplasm] => ADP [cytosol] + H+ [cytosol] + Ornithine [cytosol] + Phosphate [cytosol]
   Genes: SEED_fig_6666666_304735_peg_3442

102. Oxalate:Formate antiporter (periplasm) (OXFOt4pp)
   Formate [cytosol] + Oxalate [periplasm] <=> Oxalate [cytosol] + Formate [periplasm]

103. Phosphatidate transport via ABC system (n-C12:0, periplasm) (PA120abcpp)
   ATP [cytosol] + H2O [cytosol] + 1,2-didodecanoyl-sn-glycerol 3-phosphate [cytosol] => ADP [cytosol] + H+ [cytosol] + Phosphate [cytosol] + 1,2-didodecanoyl-sn-glycerol 3-phosphate [periplasm]
   Genes: SEED_fig_6666666_304735_peg_2180 or SEED_fig_6666666_304735_peg_2973

104. Phosphatidate transport via ABC system (n-C14:0, periplasm) (PA140abcpp)
   ATP [cytosol] + H2O [cytosol] + 1,2-ditetradecanoyl-sn-glycerol 3-phosphate [cytosol] => ADP [cytosol] + H+ [cytosol] + Phosphate [cytosol] + 1,2-ditetradecanoyl-sn-glycerol 3-phosphate [periplasm]
   Genes: SEED_fig_6666666_304735_peg_2180 or SEED_fig_6666666_304735_peg_2973

105. Phosphatidate transport via ABC system (n-C14:1, periplasm) (PA141abcpp)
   ATP [cytosol] + H2O [cytosol] + 1,2-ditetradec-7-enoyl-sn-glycerol 3-phosphate [cytosol] => ADP [cytosol] + H+ [cytosol] + Phosphate [cytosol] + 1,2-ditetradec-7-enoyl-sn-glycerol 3-phosphate [periplasm]
   Genes: SEED_fig_6666666_304735_peg_2180 or SEED_fig_6666666_304735_peg_2973

106. Phosphatidate transport via ABC system (n-C16:0, periplasm) (PA160abcpp)
   ATP [cytosol] + H2O [cytosol] + 1,2-dihexadecanoyl-sn-glycerol 3-phosphate [cytosol] => ADP [cytosol] + H+ [cytosol] + Phosphate [cytosol] + 1,2-dihexadecanoyl-sn-glycerol 3-phosphate [periplasm]
   Genes: SEED_fig_6666666_304735_peg_2180 or SEED_fig_6666666_304735_peg_2973

107. Phosphatidate transport via ABC system (n-C16:1, periplasm) (PA161abcpp)
   ATP [cytosol] + H2O [cytosol] + 1,2-dihexadec-9-enoyl-sn-glycerol 3-phosphate [cytosol] => ADP [cytosol] + H+ [cytosol] + Phosphate [cytosol] + 1,2-dihexadec-9-enoyl-sn-glycerol 3-phosphate [periplasm]
   Genes: SEED_fig_6666666_304735_peg_2180 or SEED_fig_6666666_304735_peg_2973

108. Phosphatidate transport via ABC system (n-C18:0, periplasm) (PA180abcpp)
   ATP [cytosol] + H2O [cytosol] + 1,2-dioctadecanoyl-sn-glycerol 3-phosphate [cytosol] => ADP [cytosol] + H+ [cytosol] + Phosphate [cytosol] + 1,2-dioctadecanoyl-sn-glycerol 3-phosphate [periplasm]
   Genes: SEED_fig_6666666_304735_peg_2180 or SEED_fig_6666666_304735_peg_2973

109. Phosphatidate transport via ABC system (n-C18:1, periplasm) (PA181abcpp)
   ATP [cytosol] + H2O [cytosol] + 1,2-dioctadec-11-enoyl-sn-glycerol 3-phosphate [cytosol] => ADP [cytosol] + H+ [cytosol] + Phosphate [cytosol] + 1,2-dioctadec-11-enoyl-sn-glycerol 3-phosphate [periplasm]
   Genes: SEED_fig_6666666_304735_peg_2180 or SEED_fig_6666666_304735_peg_2973

110. Phenylacetic acid transport via sodium symport MSF (PACt3)
   Sodium [periplasm] + Phenylacetic acid [periplasm] <=> Sodium [cytosol] + Phenylacetic acid [cytosol]

111. Phosphatidylethanolamine transport via ABC system (n-C12:0, periplasm) (PE120abcpp)
   ATP [cytosol] + H2O [cytosol] + Phosphatidylethanolamine (didodecanoyl, n-C12:0) [cytosol] => ADP [cytosol] + H+ [cytosol] + Phosphate [cytosol] + Phosphatidylethanolamine (didodecanoyl, n-C12:0) [periplasm]
   Genes: SEED_fig_6666666_304735_peg_2180 or SEED_fig_6666666_304735_peg_2973

112. Phosphatidylethanolamine transport via ABC system (n-C14:0, periplasm) (PE140abcpp)
   ATP [cytosol] + H2O [cytosol] + Phosphatidylethanolamine (ditetradecanoyl, n-C14:0) [cytosol] => ADP [cytosol] + H+ [cytosol] + Phosphate [cytosol] + Phosphatidylethanolamine (ditetradecanoyl, n-C14:0) [periplasm]
   Genes: SEED_fig_6666666_304735_peg_2180 or SEED_fig_6666666_304735_peg_2973

113. Phosphatidylethanolamine transport via ABC system (n-C14:1, periplasm) (PE141abcpp)
   ATP [cytosol] + H2O [cytosol] + Phosphatidylethanolamine (ditetradec-7-enoyl, n-C14:1) [cytosol] => ADP [cytosol] + H+ [cytosol] + Phosphate [cytosol] + Phosphatidylethanolamine (ditetradec-7-enoyl, n-C14:1) [periplasm]
   Genes: SEED_fig_6666666_304735_peg_2180 or SEED_fig_6666666_304735_peg_2973

114. Phosphatidylethanolamine transport via ABC system (n-C16:0, periplasm) (PE160abcpp)
   ATP [cytosol] + H2O [cytosol] + Phosphatidylethanolamine (dihexadecanoyl, n-C16:0) [cytosol] => ADP [cytosol] + H+ [cytosol] + Phosphate [cytosol] + Phosphatidylethanolamine (dihexadecanoyl, n-C16:0) [periplasm]
   Genes: SEED_fig_6666666_304735_peg_2180 or SEED_fig_6666666_304735_peg_2973

115. Phosphatidylethanolamine transport via ABC system (n-C16:1, periplasm) (PE161abcpp)
   ATP [cytosol] + H2O [cytosol] + Phosphatidylethanolamine (dihexadec-9enoyl, n-C16:1) [cytosol] => ADP [cytosol] + H+ [cytosol] + Phosphate [cytosol] + Phosphatidylethanolamine (dihexadec-9enoyl, n-C16:1) [periplasm]
   Genes: SEED_fig_6666666_304735_peg_2180 or SEED_fig_6666666_304735_peg_2973

116. Phosphatidylethanolamine transport via ABC system (n-C18:0, periplasm) (PE180abcpp)
   ATP [cytosol] + H2O [cytosol] + Phosphatidylethanolamine (dioctadecanoyl, n-C18:0) [cytosol] => ADP [cytosol] + H+ [cytosol] + Phosphate [cytosol] + Phosphatidylethanolamine (dioctadecanoyl, n-C18:0) [periplasm]
   Genes: SEED_fig_6666666_304735_peg_2180 or SEED_fig_6666666_304735_peg_2973

117. Phosphatidylethanolamine transport via ABC system (n-C18:1, periplasm) (PE181abcpp)
   ATP [cytosol] + H2O [cytosol] + Phosphatidylethanolamine (dioctadec-11-enoyl, n-C18:1) [cytosol] => ADP [cytosol] + H+ [cytosol] + Phosphate [cytosol] + Phosphatidylethanolamine (dioctadec-11-enoyl, n-C18:1) [periplasm]
   Genes: SEED_fig_6666666_304735_peg_2180 or SEED_fig_6666666_304735_peg_2973

118. Phosphatidylglycerol transport via ABC system (n-C12:0, periplasm) (PG120abcpp)
   ATP [cytosol] + H2O [cytosol] + Phosphatidylglycerol (didodecanoyl, n-C12:0) [cytosol] => ADP [cytosol] + H+ [cytosol] + Phosphate [cytosol] + Phosphatidylglycerol (didodecanoyl, n-C12:0) [periplasm]
   Genes: SEED_fig_6666666_304735_peg_2180 or SEED_fig_6666666_304735_peg_2973

119. Phosphatidylglycerol transport via ABC system (n-C14:0, periplasm) (PG140abcpp)
   ATP [cytosol] + H2O [cytosol] + Phosphatidylglycerol (ditetradecanoyl, n-C14:0) [cytosol] => ADP [cytosol] + H+ [cytosol] + Phosphate [cytosol] + Phosphatidylglycerol (ditetradecanoyl, n-C14:0) [periplasm]
   Genes: SEED_fig_6666666_304735_peg_2180 or SEED_fig_6666666_304735_peg_2973

120. Phosphatidylglycerol transport via ABC system (n-C14:1, periplasm) (PG141abcpp)
   ATP [cytosol] + H2O [cytosol] + Phosphatidylglycerol (ditetradec-7-enoyl, n-C14:1) [cytosol] => ADP [cytosol] + H+ [cytosol] + Phosphate [cytosol] + Phosphatidylglycerol (ditetradec-7-enoyl, n-C14:1) [periplasm]
   Genes: SEED_fig_6666666_304735_peg_2180 or SEED_fig_6666666_304735_peg_2973

121. Phosphatidylglycerol transport via ABC system (n-C16:0, periplasm) (PG160abcpp)
   ATP [cytosol] + H2O [cytosol] + Phosphatidylglycerol (dihexadecanoyl, n-C16:0) [cytosol] => ADP [cytosol] + H+ [cytosol] + Phosphate [cytosol] + Phosphatidylglycerol (dihexadecanoyl, n-C16:0) [periplasm]
   Genes: SEED_fig_6666666_304735_peg_2180 or SEED_fig_6666666_304735_peg_2973

122. Phosphatidylglycerol transport via ABC system (n-C16:1, periplasm) (PG161abcpp)
   ATP [cytosol] + H2O [cytosol] + Phosphatidylglycerol (dihexadec-9-enoyl, n-C16:1) [cytosol] => ADP [cytosol] + H+ [cytosol] + Phosphate [cytosol] + Phosphatidylglycerol (dihexadec-9-enoyl, n-C16:1) [periplasm]
   Genes: SEED_fig_6666666_304735_peg_2180 or SEED_fig_6666666_304735_peg_2973

123. Phosphatidylglycerol transport via ABC system (n-C18:0, periplasm) (PG180abcpp)
   ATP [cytosol] + H2O [cytosol] + Phosphatidylglycerol (dioctadecanoyl, n-C18:0) [cytosol] => ADP [cytosol] + H+ [cytosol] + Phosphate [cytosol] + Phosphatidylglycerol (dioctadecanoyl, n-C18:0) [periplasm]
   Genes: SEED_fig_6666666_304735_peg_2180 or SEED_fig_6666666_304735_peg_2973

124. Phosphatidylglycerol transport via ABC system (n-C18:1, periplasm) (PG181abcpp)
   ATP [cytosol] + H2O [cytosol] + Phosphatidylglycerol (dioctadec-11-enoyl, n-C18:1) [cytosol] => ADP [cytosol] + H+ [cytosol] + Phosphate [cytosol] + Phosphatidylglycerol (dioctadec-11-enoyl, n-C18:1) [periplasm]
   Genes: SEED_fig_6666666_304735_peg_2180 or SEED_fig_6666666_304735_peg_2973

125. Phosphatidylglycerophosphate transport via ABC system (n-C12:0, periplasm) (PGP120abcpp)
   ATP [cytosol] + H2O [cytosol] + Phosphatidylglycerophosphate (didodecanoyl, n-C12:0) [cytosol] => ADP [cytosol] + H+ [cytosol] + Phosphate [cytosol] + Phosphatidylglycerophosphate (didodecanoyl, n-C12:0) [periplasm]
   Genes: SEED_fig_6666666_304735_peg_2180 or SEED_fig_6666666_304735_peg_2973

126. Phosphatidylglycerophosphate transport via ABC system (n-C14:0, periplasm) (PGP140abcpp)
   ATP [cytosol] + H2O [cytosol] + Phosphatidylglycerophosphate (ditetradecanoyl, n-C14:0) [cytosol] => ADP [cytosol] + H+ [cytosol] + Phosphate [cytosol] + Phosphatidylglycerophosphate (ditetradecanoyl, n-C14:0) [periplasm]
   Genes: SEED_fig_6666666_304735_peg_2180 or SEED_fig_6666666_304735_peg_2973

127. Phosphatidylglycerophosphate transport via ABC system (n-C14:1, periplasm) (PGP141abcpp)
   ATP [cytosol] + H2O [cytosol] + Phosphatidylglycerophosphate (ditetradec-7-enoyl, n-C14:1) [cytosol] => ADP [cytosol] + H+ [cytosol] + Phosphate [cytosol] + Phosphatidylglycerophosphate (ditetradec-7-enoyl, n-C14:1) [periplasm]
   Genes: SEED_fig_6666666_304735_peg_2180 or SEED_fig_6666666_304735_peg_2973

128. Phosphatidylglycerophosphate transport via ABC system (n-C16:0, periplasm) (PGP160abcpp)
   ATP [cytosol] + H2O [cytosol] + Phosphatidylglycerophosphate (dihexadecanoyl, n-C16:0) [cytosol] => ADP [cytosol] + H+ [cytosol] + Phosphate [cytosol] + Phosphatidylglycerophosphate (dihexadecanoyl, n-C16:0) [periplasm]
   Genes: SEED_fig_6666666_304735_peg_2180 or SEED_fig_6666666_304735_peg_2973

129. Phosphatidylglycerophosphate transport via ABC system (n-C16:1, periplasm) (PGP161abcpp)
   ATP [cytosol] + H2O [cytosol] + Phosphatidylglycerophosphate (dihexadec-9-enoyl, n-C16:1) [cytosol] => ADP [cytosol] + H+ [cytosol] + Phosphate [cytosol] + Phosphatidylglycerophosphate (dihexadec-9-enoyl, n-C16:1) [periplasm]
   Genes: SEED_fig_6666666_304735_peg_2180 or SEED_fig_6666666_304735_peg_2973

130. Phosphatidylglycerophosphate transport via ABC system (n-C18:0, periplasm) (PGP180abcpp)
   ATP [cytosol] + H2O [cytosol] + Phosphatidylglycerophosphate (dioctadecanoyl, n-C18:0) [cytosol] => ADP [cytosol] + H+ [cytosol] + Phosphate [cytosol] + Phosphatidylglycerophosphate (dioctadecanoyl, n-C18:0) [periplasm]
   Genes: SEED_fig_6666666_304735_peg_2180 or SEED_fig_6666666_304735_peg_2973

131. Phosphatidylglycerophosphate transport via ABC system (n-C18:1, periplasm) (PGP181abcpp)
   ATP [cytosol] + H2O [cytosol] + Phosphatidylglycerophosphate (dioctadec-11-enoyl, n-C18:1) [cytosol] => ADP [cytosol] + H+ [cytosol] + Phosphate [cytosol] + Phosphatidylglycerophosphate (dioctadec-11-enoyl, n-C18:1) [periplasm]
   Genes: SEED_fig_6666666_304735_peg_2180 or SEED_fig_6666666_304735_peg_2973

132. Protoheme transport via ABC system (periplasm) (PHEMEabcpp), EC 3.6.3.41
   ATP [cytosol] + H2O [cytosol] + Protoheme [cytosol] => ADP [cytosol] + H+ [cytosol] + Phosphate [cytosol] + Protoheme [periplasm]
   Genes: (SEED_fig_6666666_304735_peg_2265 and SEED_fig_6666666_304735_peg_2269) or (SEED_fig_6666666_304735_peg_2267 and SEED_fig_6666666_304735_peg_2268) or (SEED_fig_6666666_304735_peg_2267 and SEED_fig_6666666_304735_peg_2269) or (SEED_fig_6666666_304735_peg_2265 and SEED_fig_6666666_304735_peg_2267 and SEED_fig_6666666_304735_peg_2269) or (SEED_fig_6666666_304735_peg_2267 and SEED_fig_6666666_304735_peg_2268 and SEED_fig_6666666_304735_peg_2269) or (SEED_fig_6666666_304735_peg_88 and SEED_fig_6666666_304735_peg_89 and SEED_fig_6666666_304735_peg_90)

133. Pantothenate sodium symporter (periplasm) (PNTOt4pp)
   Sodium [periplasm] + (R)-Pantothenate [periplasm] => Sodium [cytosol] + (R)-Pantothenate [cytosol]
   Genes: SEED_fig_6666666_304735_peg_164

134. Propanal transport via channel (periplasm) (PPALtpp)
   Propanal [cytosol] <=> Propanal [periplasm]

135. H+/Propionate symporter (periplasm) (PPAt2pp)
   H+ [periplasm] + Propionate (n-C3:0) [periplasm] => H+ [cytosol] + Propionate (n-C3:0) [cytosol]
   Genes: SEED_fig_6666666_304735_peg_519

136. Na+/Propionate symporter (periplasm) (PPAt4pp)
   Sodium [periplasm] + Propionate (n-C3:0) [periplasm] => Sodium [cytosol] + Propionate (n-C3:0) [cytosol]
   Genes: SEED_fig_6666666_304735_peg_519

137. L-Prolinylglycine (Pro-Gly) transport via ABC system (periplasm) (PROGLYabcpp)
   ATP [cytosol] + H2O [cytosol] + L-Prolinylglycine [periplasm] => ADP [cytosol] + H+ [cytosol] + Phosphate [cytosol] + L-Prolinylglycine [cytosol]
   Genes: (SEED_fig_6666666_304735_peg_3213 and SEED_fig_6666666_304735_peg_3216 and SEED_fig_6666666_304735_peg_3217) or (SEED_fig_6666666_304735_peg_3213 and SEED_fig_6666666_304735_peg_3215 and SEED_fig_6666666_304735_peg_3216 and SEED_fig_6666666_304735_peg_3217)

138. Putrescine transport via ABC system (periplasm) (PTRCabcpp), EC 3.6.3.31
   ATP [cytosol] + H2O [cytosol] + Putrescine [periplasm] => ADP [cytosol] + H+ [cytosol] + Phosphate [cytosol] + Putrescine [cytosol]
   Genes: SEED_fig_6666666_304735_peg_1840 or SEED_fig_6666666_304735_peg_2653 or SEED_fig_6666666_304735_peg_3129 or SEED_fig_6666666_304735_peg_3130 or (SEED_fig_6666666_304735_peg_1840 and SEED_fig_6666666_304735_peg_3130) or (SEED_fig_6666666_304735_peg_19 and SEED_fig_6666666_304735_peg_3130) or (SEED_fig_6666666_304735_peg_3130 and SEED_fig_6666666_304735_peg_3150) or (SEED_fig_6666666_304735_peg_3137 and SEED_fig_6666666_304735_peg_3138 and SEED_fig_6666666_304735_peg_3139 and SEED_fig_6666666_304735_peg_3140)

139. Pyruvate transport via sodium symport (PYRt4pp)
   Sodium [periplasm] + Pyruvate [periplasm] => Sodium [cytosol] + Pyruvate [cytosol]
   Genes: SEED_fig_6666666_304735_peg_519

140. Salmochelin S4 transport via ABC system periplasm (SALCHS4abcpp)
   ATP [cytosol] + H2O [cytosol] + Salmochelin-S4 [cytosol] => ADP [cytosol] + H+ [cytosol] + Phosphate [cytosol] + Salmochelin-S4 [periplasm]

141. Sulfite transport via ABC system (periplasm) (SO3abcpp)
   ATP [cytosol] + H2O [cytosol] + Sulfite [periplasm] => ADP [cytosol] + H+ [cytosol] + Phosphate [cytosol] + Sulfite [cytosol]
   Genes: SEED_fig_6666666_304735_peg_680

142. Spermidine transport via ABC system (periplasm) (SPMDabcpp), EC 3.6.3.31
   ATP [cytosol] + H2O [cytosol] + Spermidine [periplasm] => ADP [cytosol] + H+ [cytosol] + Phosphate [cytosol] + Spermidine [cytosol]
   Genes: SEED_fig_6666666_304735_peg_3130 or (SEED_fig_6666666_304735_peg_3137 and SEED_fig_6666666_304735_peg_3138 and SEED_fig_6666666_304735_peg_3139 and SEED_fig_6666666_304735_peg_3140)

143. Sucrose transport via PEP:Pyr  (periplasm) (SUCptspp)
   Phosphoenolpyruvate [cytosol] + Sucrose [periplasm] => Pyruvate [cytosol] + Sucrose 6-phosphate [cytosol]
   Genes: SEED_fig_6666666_304735_peg_2139 and SEED_fig_6666666_304735_peg_440

144. D-tartrate transport via proton symport (3 H) (periplasm) (TARTt2_3pp)
   3 H+ [periplasm] + D-tartrate [periplasm] => 3 H+ [cytosol] + D-tartrate [cytosol]

145. Taurine transport via ABC system (periplasm) (TAURabcpp), EC 3.6.3.36
   ATP [cytosol] + H2O [cytosol] + Taurine [periplasm] => ADP [cytosol] + H+ [cytosol] + Phosphate [cytosol] + Taurine [cytosol]

146. Trehalose transport via PEP:Pyr PTS (periplasm) (TREptspp), EC 2.7.1.69
   Phosphoenolpyruvate [cytosol] + Trehalose [periplasm] => Pyruvate [cytosol] + Alpha,alpha'-Trehalose 6-phosphate [cytosol]
   Genes: SEED_fig_6666666_304735_peg_2139 and SEED_fig_6666666_304735_peg_440

147. L-valine transport via ABC system (periplasm) (VALabcpp)
   ATP [cytosol] + H2O [cytosol] + L-Valine [periplasm] => ADP [cytosol] + H+ [cytosol] + Phosphate [cytosol] + L-Valine [cytosol]
   Genes: SEED_fig_6666666_304735_peg_1390

148. D-xylose transport in via proton symport (periplasm) (XYLt2pp)
   H+ [periplasm] + D-Xylose [periplasm] => H+ [cytosol] + D-Xylose [cytosol]
   Genes: SEED_fig_6666666_304735_peg_2070 or SEED_fig_6666666_304735_peg_317

149. L-arabinose transport via proton symport (periplasm) (ARBt2rpp)
   L-Arabinose [periplasm] + H+ [periplasm] <=> L-Arabinose [cytosol] + H+ [cytosol]
   Genes: SEED_fig_6666666_304735_peg_3433

150. L-arabinose transport via proton antiport (periplasm) (ARBt3ipp)
   L-Arabinose [cytosol] + H+ [periplasm] => H+ [cytosol] + L-Arabinose [periplasm]
   Genes: SEED_fig_6666666_304735_peg_494

151. Arsenate reversible transport via symport (periplasm) (ASO4rt2rpp)
   H+ [periplasm] + Arsenate [periplasm] <=> Arsenate [cytosol] + H+ [cytosol]

152. Arsenate transporter via sodium antiport (periplasm) (ASO4t4pp)
   Arsenate [cytosol] + Sodium [periplasm] => Sodium [cytosol] + Arsenate [periplasm]
   Genes: SEED_fig_6666666_304735_peg_1018

153. Cadmium (Cd+2) transport out via proton antiport (periplasm) (CD2t4pp)
   Cadmium [cytosol] + H+ [periplasm] + Potassium [periplasm] => H+ [cytosol] + Potassium [cytosol] + Cadmium [periplasm]
   Genes: (SEED_fig_6666666_304735_peg_1322 and SEED_fig_6666666_304735_peg_1323) or (SEED_fig_6666666_304735_peg_2022 and SEED_fig_6666666_304735_peg_3170 and SEED_fig_6666666_304735_peg_3171)

154. Ammonium transport out via K+ antiport (periplasm) (NH4t4pp)
   Potassium [cytosol] + Ammonium [periplasm] => Ammonium [cytosol] + Potassium [periplasm]
   Genes: SEED_fig_6666666_304735_peg_77

155. Cobalt transport out via proton antiporter (periplasm) (COBALTt4pp)
   Co2+ [cytosol] + H+ [periplasm] + Potassium [periplasm] => H+ [cytosol] + Potassium [cytosol] + Co2+ [periplasm]
   Genes: (SEED_fig_6666666_304735_peg_1322 and SEED_fig_6666666_304735_peg_1323) or (SEED_fig_6666666_304735_peg_2022 and SEED_fig_6666666_304735_peg_3170 and SEED_fig_6666666_304735_peg_3171)

156. Iron(II) transport out via antiport (periplasm) (FE2t4pp)
   Fe2+ [cytosol] + H+ [periplasm] + Potassium [periplasm] => H+ [cytosol] + Potassium [cytosol] + Fe2+ [periplasm]
   Genes: (SEED_fig_6666666_304735_peg_1322 and SEED_fig_6666666_304735_peg_1323) or (SEED_fig_6666666_304735_peg_2022 and SEED_fig_6666666_304735_peg_3170 and SEED_fig_6666666_304735_peg_3171)

157. Iron (II) transport via ABC system (GTP) (periplasm) (FE2Gabcpp)
   GTP [cytosol] + H2O [cytosol] + Fe2+ [periplasm] => Fe2+ [cytosol] + GDP [cytosol] + H+ [cytosol] + Phosphate [cytosol]
   Genes: SEED_fig_6666666_304735_peg_730

158. Nickel transport out via antiport (periplasm) (NI2t4pp)
   Nickel [cytosol] + H+ [periplasm] + Potassium [periplasm] => H+ [cytosol] + Potassium [cytosol] + Nickel [periplasm]
   Genes: (SEED_fig_6666666_304735_peg_1322 and SEED_fig_6666666_304735_peg_1323) or (SEED_fig_6666666_304735_peg_2022 and SEED_fig_6666666_304735_peg_3170 and SEED_fig_6666666_304735_peg_3171)

159. Zinc transport out via antiport (periplasm) (ZN2t4pp)
   Zinc [cytosol] + H+ [periplasm] + Potassium [periplasm] => H+ [cytosol] + Potassium [cytosol] + Zinc [periplasm]
   Genes: (SEED_fig_6666666_304735_peg_1322 and SEED_fig_6666666_304735_peg_1323) or (SEED_fig_6666666_304735_peg_2022 and SEED_fig_6666666_304735_peg_3170 and SEED_fig_6666666_304735_peg_3171)

160. D-arabinose transport via ABC system (periplasm) (DARBabcpp)
   ATP [cytosol] + H2O [cytosol] + D Arabinose [periplasm] => ADP [cytosol] + H+ [cytosol] + Phosphate [cytosol] + D Arabinose [cytosol]
   Genes: SEED_fig_6666666_304735_peg_3059

161. D-arabinose transport via proton antiport (periplasm) (DARBt3ipp)
   H+ [periplasm] + D Arabinose [cytosol] => H+ [cytosol] + D Arabinose [periplasm]
   Genes: SEED_fig_6666666_304735_peg_320 or SEED_fig_6666666_304735_peg_494

162. D-arabinose transport via proton symport (periplasm) (DARBt2rpp)
   H+ [periplasm] + D Arabinose [periplasm] => H+ [cytosol] + D Arabinose [cytosol]
   Genes: SEED_fig_6666666_304735_peg_109 or SEED_fig_6666666_304735_peg_3433

163. Lactose transport via proton aniport (periplasm) (LCTSt3ipp)
   Lactose [cytosol] + H+ [periplasm] => H+ [cytosol] + Lactose [periplasm]
   Genes: SEED_fig_6666666_304735_peg_494

164. Lactose transport via proton symport (periplasm) (LCTStpp)
   H+ [periplasm] + Lactose [periplasm] <=> H+ [cytosol] + Lactose [cytosol]

165. L-threonine transport via ABC system (periplasm) (THRabcpp)
   ATP [cytosol] + H2O [cytosol] + L-Threonine [periplasm] => ADP [cytosol] + H+ [cytosol] + Phosphate [cytosol] + L-Threonine [cytosol]
   Genes: SEED_fig_6666666_304735_peg_1390

166. L-threonine efflux transport via proton antiport (periplasm) (THRt2pp)
   L-Threonine [cytosol] + H+ [periplasm] => H+ [cytosol] + L-Threonine [periplasm]
   Genes: SEED_fig_6666666_304735_peg_3391